Thiamine metabolism in Salmonella enterica subsp enterica serovar Montevideo str 414877
Subsystem of AGORA2 Salmonella enterica subsp enterica serovar Montevideo str 414877, a genome-scale metabolic model of Salmonella enterica subsp enterica serovar Montevideo str 414877, version 2.01. It holds 15 reactions and 23 genes.

1. 4-amino-5-hydroxymethyl-2-methylpyrimidine synthetase (AHMMPS)
   5-amino-1-(5-phospho-D-ribosyl)imidazole + H2O => 4-Amino-5-hydroxymethyl-2-methylpyrimidine + glycolaldehyde + 0.5 O2 + phosphate  (cytosol)
   Genes: SEEM877_RS42345

2. hydroxymethylpyrimidine kinase (ATP) (HMPK1), EC 2.7.1.49
   4-Amino-5-hydroxymethyl-2-methylpyrimidine + ATP => 4-Amino-2-methyl-5-phosphomethylpyrimidine + ADP + H+  (cytosol)
   Genes: SEEM877_RS41220

3. phosphomethylpyrimidine kinase (PMPK), EC 2.7.4.7
   4-Amino-2-methyl-5-phosphomethylpyrimidine + ATP => 2-Methyl-4-amino-5-hydroxymethylpyrimidine diphosphate + ADP  (cytosol)
   Genes: 858313.3.3840_18.peg

4. thiamine-phosphate diphosphorylase (TMPPP), EC 2.5.1.3
   2-Methyl-4-amino-5-hydroxymethylpyrimidine diphosphate + 4-Methyl-5-(2-phosphoethyl)-thiazole + H+ => Diphosphate + Thiamin monophosphate  (cytosol)
   Genes: SEEM877_RS42340

5. Thiamin Phosphatase (THMP), EC 3.1.3.1, 3.1.3.100, 3.1.3.2
   H2O + Thiamin monophosphate => phosphate + Thiamin  (cytosol)
   Genes: WP_000830105.1

6. thiamine kinase (TMK), EC 2.7.1.89
   ATP + Thiamin => ADP + H+ + Thiamin monophosphate  (cytosol)
   Genes: (SEEM877_RS30435 or WP_001257320.1) or WP_001030541.1

7. thiamine-phosphate kinase (TMPK), EC 2.7.4.16
   ATP + Thiamin monophosphate => ADP + Thiamine diphosphate  (cytosol)
   Genes: SEEM877_RS43835 or WP_000752146.1

8. Thiamine-phosphate diphosphorylase (TMPPP_1)
   2-Methyl-4-amino-5-hydroxymethylpyrimidine diphosphate + 4-Methyl-5-[2-(phosphonooxy)ethyl]-1,3-thiazole-2-carboxylate + 2 H+ <=> CO2 + Diphosphate + Thiamin monophosphate  (cytosol)
   Genes: 858313.3.4062_5.peg

9. thiaminase (TMN), EC 3.5.99.2
   H2O + Thiamin => 4-Amino-5-hydroxymethyl-2-methylpyrimidine + 4-Methyl-5-(2-hydroxyethyl)-thiazole + H+  (cytosol)
   Genes: WP_001237059.1 or SEEM877_RS42680

10. hydroxyethylthiazole kinase (HETZK), EC 2.7.1.50
   4-Methyl-5-(2-hydroxyethyl)-thiazole + ATP => 4-Methyl-5-(2-phosphoethyl)-thiazole + ADP + H+  (cytosol)
   Genes: WP_001182169.1 or SEEM877_RS41225

11. 4-amino-2-methyl-5-phosphomethylpyrimidine synthetase (AMPMS2)
   5-amino-1-(5-phospho-D-ribosyl)imidazole + H2O + NAD+ => 4-Amino-2-methyl-5-phosphomethylpyrimidine + 2 Formate + 3 H+ + NADH  (cytosol)

12. 4-amino-2-methyl-5-phosphomethylpyrimidine synthetase (AMPMS3)
   5-amino-1-(5-phospho-D-ribosyl)imidazole + S-Adenosyl-L-methionine => 4-Amino-2-methyl-5-phosphomethylpyrimidine + carbon monoxide + 5-Deoxyadenosine + Formate + 2 H+ + L-methionine  (cytosol)
   Genes: 858313.3.4063_16.peg

13. tRNA uracil 4-sulfurtransferase (THII)
   Adenylyl-[ThiS protein] + S-sulfanylcysteine-[IscS protein] + NADPH <=> AMP + HS-[IscS protein] + NADP+ + Thiocarboxy-[ThiS protein]  (cytosol)
   Genes: 858313.3.4371_21.peg

14. Thiazole synthase (DXYTST)
   1-deoxy-D-xylulose 5-phosphate + Iminoglycine + Thiocarboxy-[ThiS protein] <=> 2-[(2R,5Z)-2-Carboxy-4-methylthiazol-5(2H)-ylidene]ethyl phosphate + 2 H2O + H+ + [ThiS protein]  (cytosol)
   Genes: 858313.3.4059.peg

15. thiazole phosphate synthesis (THZPSN)
   ATP + L-cysteine + 1-deoxy-D-xylulose 5-phosphate + L-tyrosine => 4-Hydroxy-benzyl alcohol + 4-Methyl-5-(2-phosphoethyl)-thiazole + L-alanine + AMP + CO2 + H2O + H+ + Diphosphate  (cytosol)
   Genes: SEEM877_RS42335 and unknown genes and WP_000143859.1 and SEEM877_RS42325 and (WP_001166828.1 or SEEM877_RS42330)

Genes: SEEM877_RS42345, 858313.3.4063_16.peg, 858313.3.4059.peg, WP_001182169.1, SEEM877_RS41225, SEEM877_RS41220, 858313.3.3840_18.peg, 858313.3.4371_21.peg, WP_000830105.1, SEEM877_RS42335, WP_000143859.1, SEEM877_RS42325, WP_001166828.1, SEEM877_RS42330, SEEM877_RS30435, WP_001257320.1, WP_001030541.1, WP_001237059.1, SEEM877_RS42680, SEEM877_RS43835, WP_000752146.1, SEEM877_RS42340, 858313.3.4062_5.peg